ModelinRefCondition_dgdg183_6_9_12_c (bgoli/cbmpy-dev): tRNA charging
Organism: an organism or community that the file does not name
19 reactions.
The model file names no subsystems; reactions are grouped by the subsystem or pathway that their identifiers have in BiGG, VMH, KEGG or MetaCyc, so a group may be only a fragment of its pathway.

1. Seryl-tRNA synthetase, EC 6.1.1.11
   ATP + L-Serine + tRNA(Ser) => Diphosphate + AMP + L-Seryl-tRNA(Ser)  (cytosol)

2. Threonyl-tRNA synthetase, EC 6.1.1.3
   ATP + L-Threonine + tRNA(Thr) => Diphosphate + AMP + L-Threonyl-tRNA(Thr)  (cytosol)

3. Prolyl-tRNA synthetase, EC 6.1.1.15
   ATP + L-Proline + tRNA(Pro) => Diphosphate + AMP + L-Prolyl-tRNA(Pro)  (cytosol)

4. Tryptophanyl-tRNA synthetase, EC 6.1.1.2
   ATP + L-Tryptophan + tRNA(Trp) => Diphosphate + AMP + L-Tryptophanyl-tRNA(Trp)  (cytosol)

5. Aspartyl-tRNA synthetase, EC 6.1.1.12, 6.1.1.23
   ATP + L-Aspartate + tRNA(Asp) => Diphosphate + AMP + L-Aspartyl-tRNA(Asp)  (cytosol)

6. Alanyl-tRNA synthetase, EC 6.1.1.7
   ATP + L-Alanine + tRNA(Ala) => Diphosphate + AMP + L-Alanyl-tRNA(Ala)  (cytosol)

7. Asparaginyl-tRNA synthetase, EC 6.1.1.22
   ATP + L-Asparagine + tRNA(Asn) => Diphosphate + AMP + L-Asparaginyl-tRNA(Asn)  (cytosol)

8. Arginyl-tRNA synthetase, EC 6.1.1.19
   ATP + L-Arginine + tRNA(Arg) => Diphosphate + AMP + L-Arginyl-tRNA(Arg)  (cytosol)

9. Lysyl-tRNA synthetase, EC 6.1.1.6
   ATP + L-Lysine + tRNA(Lys) => Diphosphate + AMP + L-Lysine-tRNA (Lys)  (cytosol)

10. Isoleucyl-tRNA synthetase, EC 6.1.1.5
   ATP + L-Isoleucine + tRNA(Ile) => Diphosphate + AMP + L-Isoleucyl-tRNA(Ile)  (cytosol)

11. Leucyl-tRNA synthetase, EC 6.1.1.4
   ATP + L-Leucine + tRNA(Leu) => Diphosphate + AMP + L-Leucyl-tRNA(Leu)  (cytosol)

12. Glycyl-tRNA synthetase, EC 6.1.1.14
   ATP + Glycine + tRNA(Gly) => Diphosphate + AMP + Glycyl-tRNA(Gly)  (cytosol)

13. Histidyl-tRNA synthetase, EC 6.1.1.21
   ATP + L-Histidine + tRNA(His) => Diphosphate + AMP + L-Histidyl-tRNA(His)  (cytosol)

14. Cysteinyl-tRNA synthetase, EC 6.1.1.15, 6.1.1.16
   ATP + L-Cysteine + tRNA(Cys) => Diphosphate + AMP + L-Cysteinyl-tRNA(Cys)  (cytosol)

15. Methionyl-tRNA synthetase, EC 6.1.1.10
   ATP + L-Methionine + tRNA(Met) => Diphosphate + AMP + L-Methionyl-tRNA (Met)  (cytosol)

16. Methionyl-tRNA formyltransferase, EC 2.1.2.9
   10-Formyltetrahydrofolate + L-Methionyl-tRNA (Met) => H+ + 5,6,7,8-Tetrahydrofolate + N-Formylmethionyl-tRNA  (cytosol)

17. tyrosyl-tRNA synthetase, EC 6.1.1.1
   ATP + L-Tyrosine + tRNA(Tyr) => Diphosphate + AMP + L-Tyrosyl-tRNA(Tyr)  (cytosol)

18. Valyl-tRNA synthetase, EC 6.1.1.9
   ATP + L-Valine + tRNA(Val) => Diphosphate + AMP + L-Valyl-tRNA(Val)  (cytosol)

19. Phenylalanyl-tRNA synthetase, EC 6.1.1.20
   ATP + L-Phenylalanine + tRNA(Phe) <=> Diphosphate + AMP + L-Phenylalanyl-tRNA(Phe)  (cytosol)